One subsystem of Path2Models BMID000000141341, a genome-scale metabolic model of Bordetella parapertussis (strain 12822 / ATCC BAA-587 / NCTC 13253): 19 reactions and 38 genes.
The model assigns no subsystems; reactions are grouped by the KEGG pathway of their KEGG reaction, so a group may be only a fragment of its pathway. Arrows are two-way because the pipeline did not curate directions.

reaction | equation | compartment | EC | gene rule | PMID
D-fructose-1,6-bisphosphate D-glyceraldehyde-3-phosphate-lyase (glycerone-phosphate-forming) | D-fructofuranose 1,6-bisphosphate(4-) <=> D-glyceraldehyde 3-phosphate + glycerone phosphate | intracellular | 4.1.2.13 | BPP1192 or MetaCyc_BPP3523_MONOMER or MetaCyc_BPP1650_MONOMER or MetaCyc_BPP1802_MONOMER or MetaCyc_BPP0081_MONOMER or MetaCyc_BPP2135_MONOMER or MetaCyc_BPP2555_MONOMER or MetaCyc_BPP1192_MONOMER | -
D-glyceraldehyde-3-phosphate:NAD+ oxidoreductase (phosphorylating) | H(+) + NADH(2-) + 3-phosphonato-D-glyceroyl phosphate(4-) <=> D-glyceraldehyde 3-phosphate + NAD(+) + phosphate | intracellular | 1.2.1.12, 1.2.1.13, 1.2.1.59 | BPP1165 or MetaCyc_BPP1165_MONOMER | -
D-glyceraldehyde-3-phosphate aldose-ketose-isomerase | glycerone phosphate <=> D-glyceraldehyde 3-phosphate | intracellular | 5.3.1.1 | BPP3426 or MetaCyc_BPP3426_MONOMER | -
Sedoheptulose-7-phosphate:D-glyceraldehyde-3-phosphate glycolaldehyde transferase | sedoheptulose 7-phosphate(2-) + D-glyceraldehyde 3-phosphate <=> D-xylulose 5-phosphate(2-) + D-ribose 5-phosphate | intracellular | 2.2.1.1 | BPP1164 or MetaCyc_BPP1164_MONOMER | -
D-ribose-5-phosphate aldose-ketose-isomerase | D-ribulose 5-phosphate(2-) <=> D-ribose 5-phosphate | intracellular | 5.3.1.20, 5.3.1.6 | BPP1700 or MetaCyc_BPP1700_MONOMER | -
D-Ribulose-5-phosphate 3-epimerase | D-xylulose 5-phosphate(2-) <=> D-ribulose 5-phosphate(2-) | intracellular | 5.1.3.1 | BPP4154 or MetaCyc_BPP4154_MONOMER | -
D-Fructose 6-phosphate:D-glyceraldehyde-3-phosphate glycolaldehyde transferase | D-xylulose 5-phosphate(2-) + D-erythrose 4-phosphate(2-) <=> D-glyceraldehyde 3-phosphate + beta-D-fructofuranose 6-phosphate(2-) | intracellular | 2.2.1.1 | BPP1164 or MetaCyc_BPP1164_MONOMER | -
D-glyceraldehyde-3-phosphate:NADP+ oxidoreductase (phosphorylating) | H(+) + 3-phosphonato-D-glyceroyl phosphate(4-) + NADPH <=> NADP(+) + D-glyceraldehyde 3-phosphate + phosphate | intracellular | 1.2.1.13, 1.2.1.59 | BPP1165 | -
(S)-Malate:NADP+ oxidoreductase(oxaloacetate-decarboxylating) | CO(2) + pyruvate + NADPH <=> NADP(+) + (S)-malate | intracellular | 1.1.1.38, 1.1.1.39, 1.1.1.40, 4.1.1.3 | BPP0832 or BPP3221 or MetaCyc_BPP1160_MONOMER or MetaCyc_BPP3221_MONOMER or MetaCyc_BPP0832_MONOMER | -
(S)-malate:NAD+ oxidoreductase | H(+) + NADH(2-) + oxaloacetate <=> NAD(+) + (S)-malate | intracellular | 1.1.1.299, 1.1.1.37, 1.1.1.38 | BPP3232 or MetaCyc_BPP3232_MONOMER or MetaCyc_BPP2552_MONOMER | -
(S)-malate:NAD+ oxidoreductase (decarboxylating) | NAD(+) + (S)-malate <=> NADH(2-) + CO(2) + pyruvate | intracellular | 1.1.1.38, 1.1.1.39, 1.1.1.40, 4.1.1.3 | BPP0832 or BPP3221 or MetaCyc_BPP3221_MONOMER | -
phosphate:oxaloacetate carboxy-lyase (adding phosphate;phosphoenolpyruvate-forming) | H(+) + oxaloacetate + phosphate <=> CO(2) + H2O + phosphoenolpyruvate | intracellular | 4.1.1.31 | BPP0418 or BPP1368 | -
ATP:oxaloacetate carboxy-lyase (transphosphorylating;phosphoenolpyruvate-forming) | CO(2) + ADP + phosphoenolpyruvate <=> ATP + oxaloacetate | intracellular | 4.1.1.49 | BPP0418 or BPP1368 | -
L-Aspartate:2-oxoglutarate aminotransferase | oxaloacetate + L-glutamate <=> 2-oxoglutarate + L-aspartate(1-) | intracellular | 2.6.1.1 | BPP1801 or BPP3169 or MetaCyc_BPP3169_MONOMER or MetaCyc_BPP1801_MONOMER or MetaCyc_BPP0680_MONOMER | -
L-Alanine:2-oxoglutarate aminotransferase | pyruvate + L-glutamate <=> 2-oxoglutarate + L-alanine zwitterion | intracellular | 2.6.1.2 | BPP4201 or BPP1801 or BPP3169 | -
(S)-malate:NADP+ oxidoreductase | H(+) + oxaloacetate + NADPH <=> NADP(+) + (S)-malate | intracellular | 1.1.1.299, 1.1.1.82 | BPP3232 | -
D-Fructose-1,6-bisphosphate 1-phosphohydrolase | H2O + D-fructofuranose 1,6-bisphosphate(4-) <=> beta-D-fructofuranose 6-phosphate(2-) + phosphate | intracellular | 3.1.3.11 | BPP2482 or MetaCyc_BPP2482_MONOMER | -
Sedoheptulose 1,7-bisphosphate D-glyceraldehyde-3-phosphate-lyase | D-erythrose 4-phosphate(2-) + glycerone phosphate <=> sedoheptulose 1,7-bisphosphate(4-) | intracellular | 4.1.2.-, 4.1.2.13 | BPP1192 | -
ATP:3-phospho-D-glycerate 1-phosphotransferase | 3-phosphonato-D-glyceroyl phosphate(4-) + ADP <=> 3-phospho-D-glycerate + ATP | intracellular | 2.7.2.3 | BPP1166 or MetaCyc_BPP1166_MONOMER | -

Genes: BPP1192, MetaCyc_BPP3523_MONOMER, MetaCyc_BPP1650_MONOMER, MetaCyc_BPP1802_MONOMER, MetaCyc_BPP0081_MONOMER, MetaCyc_BPP2135_MONOMER, MetaCyc_BPP2555_MONOMER, MetaCyc_BPP1192_MONOMER, BPP1165, MetaCyc_BPP1165_MONOMER, BPP3426, MetaCyc_BPP3426_MONOMER, BPP2482, MetaCyc_BPP2482_MONOMER, BPP1166, MetaCyc_BPP1166_MONOMER, BPP3232, MetaCyc_BPP3232_MONOMER, MetaCyc_BPP2552_MONOMER, BPP1164, MetaCyc_BPP1164_MONOMER, BPP1700, MetaCyc_BPP1700_MONOMER, BPP4154, MetaCyc_BPP4154_MONOMER, BPP1801, BPP3169, MetaCyc_BPP3169_MONOMER, MetaCyc_BPP1801_MONOMER, MetaCyc_BPP0680_MONOMER, BPP0418, BPP1368, BPP0832, BPP3221, MetaCyc_BPP1160_MONOMER, MetaCyc_BPP3221_MONOMER, MetaCyc_BPP0832_MONOMER, BPP4201

Subsystem: Carbon fixation in photosynthetic organisms